AGORA2 Bacteroides fragilis CL07T12C05: Glycine, serine, alanine, and threonine metabolism
Organism: Bacteroides fragilis CL07T12C05
20 reactions and 28 genes.

- 3,4-Dihydroxypyridine + O-Acetyl-L-serine ⇌ 3-(3,4-Dihydroxypyridin-1-yl)-L-alanine + Acetate + 2 H+ in the cytosol. O3-Acetyl-L-serine acetate-lyase (adding 3,4-dihydroxypyridin-1-yl), encoded by WP_005798411.1 or HMPREF1056_RS05485.
- L-aspartate + ATP → 4-Phospho-L-aspartate + ADP in the cytosol. aspartate kinase, irreversible, encoded by 997883.3.3850.peg or 997883.3.635.peg or 997883.3.670.peg.
- L-Aspartate 4-semialdehyde + NADP+ + phosphate ⇌ 4-Phospho-L-aspartate + H+ + NADPH in the cytosol. aspartate-semialdehyde dehydrogenase (EC 1.2.1.11), encoded by 997883.3.513_2.peg.
- Choline sulfate + H2O → Choline + H+ + sulfate in the cytosol. Choline sulfate sulfohydrolase (EC 3.1.6.6), encoded by HMPREF1056_RS21240.
- Choline + NAD+ → betaine aldehyde + H+ + NADH in the cytosol. choline dehydrogenase (EC 1.1.1.-, 1.1.1.1), encoded by WP_005793368.1.
- H+ + 3-hydroxypyruvate + NADH ⇌ D-glycerate + NAD+ in the cytosol. glycerate dehydrogenase (EC 1.1.1.29), encoded by WP_005794786.1.
- L-homoserine + NAD+ ⇌ L-Aspartate 4-semialdehyde + H+ + NADH in the cytosol. homoserine dehydrogenase (NADH) (EC 1.1.1.3), encoded by 997883.3.670_1.peg.
- L-homoserine + NADP+ ⇌ L-Aspartate 4-semialdehyde + H+ + NADPH in the cytosol. homoserine dehydrogenase (NADPH) (EC 1.1.1.3), encoded by 997883.3.670.peg.
- ATP + L-homoserine → ADP + H+ + O-phosphonato-L-homoserine(2-) in the cytosol. homoserine kinase (EC 2.7.1.39), encoded by 997883.3.671_7.peg.
- H2O + O-phosphonato-L-homoserine(2-) → phosphate + L-threonine in the cytosol. Threonine Synthase (EC 4.2.3.1), encoded by 997883.3.672.peg.
- L-threonine ⇌ Acetaldehyde + Glycine in the cytosol. Threonine Aldolase (EC 4.1.2.5), encoded by 997883.3.4202.peg.
- Glycine + H+ + Lipoylprotein → S-Aminomethyldihydrolipoylprotein + CO2 in the cytosol. glycine-cleavage complex (EC 1.4.4.2), encoded by HMPREF1056_RS12150.
- S-Aminomethyldihydrolipoylprotein + 5,6,7,8-Tetrahydrofolate → Dihydrolipolprotein + 5,10-Methylenetetrahydrofolate + Ammonium in the cytosol. glycine cleavage complex (EC 2.1.2.10), encoded by (HMPREF1056_RS01700 and HMPREF1056_RS15665) or (WP_005783840.1 or HMPREF1056_RS20540).
- Dihydrolipolprotein + NAD+ → H+ + Lipoylprotein + NADH in the cytosol. glycine-cleavage complex (EC 1.8.1.4), encoded by (WP_005797088.1 or HMPREF1056_RS21470) or (HMPREF1056_RS01700 and HMPREF1056_RS12150) or unknown genes and HMPREF1056_RS01700).
- L-serine + 5,6,7,8-Tetrahydrofolate ⇌ Glycine + H2O + 5,10-Methylenetetrahydrofolate in the cytosol. Glycine Hydroxymethyltransferase, Reversible (EC 2.1.2.1), encoded by 997883.3.2413.peg.
- Acetyl-CoA + Glycine ⇌ L-2-amino-3-oxobutanoic acid + CoA in the cytosol. glycine C-acetyltransferase (EC 2.3.1.29), encoded by 997883.3.2658_5.peg or 997883.3.3829_4.peg.
- NAD+ + L-threonine → L-2-amino-3-oxobutanoic acid + H+ + NADH in the cytosol. L-threonine dehydrogenase (EC 1.1.1.103), encoded by 997883.3.3828.peg.
- 3-Phospho-D-glycerate + NAD+ ⇌ 3-phosphonatooxypyruvate(3-) + H+ + NADH in the cytosol. 3-Phospho-D-glycerateNAD+ 2-oxidoreductase (EC 1.1.1.95), encoded by 997883.3.1952.peg or 997883.3.2145.peg.
- 3-phosphonatooxypyruvate(3-) + L-glutamate → 2-Oxoglutarate + O-Phospho-L-serine in the cytosol. Phosphoserine Transaminase (EC 2.6.1.52), encoded by 997883.3.2144_2.peg.
- H2O + O-Phospho-L-serine → phosphate + L-serine in the cytosol. Phosphoserine Phosphatase (L-Serine) (EC 3.1.3.3), encoded by 997883.3.2576_4.peg.

Genes: WP_005798411.1, HMPREF1056_RS05485, 997883.3.513_2.peg, 997883.3.3850.peg, 997883.3.635.peg, 997883.3.670.peg, WP_005793368.1, HMPREF1056_RS21240, HMPREF1056_RS12150, HMPREF1056_RS01700, HMPREF1056_RS15665, WP_005783840.1, HMPREF1056_RS20540, WP_005797088.1, HMPREF1056_RS21470, 997883.3.2413.peg, 997883.3.2658_5.peg, 997883.3.3829_4.peg, WP_005794786.1, 997883.3.670_1.peg, 997883.3.671_7.peg, 997883.3.1952.peg, 997883.3.2145.peg, 997883.3.2144_2.peg, 997883.3.2576_4.peg, 997883.3.4202.peg, 997883.3.3828.peg, 997883.3.672.peg